bin93.mdl (vicru93/Community-scale-metabolic-modelling-in-AD): Cell Envelope Biosynthesis
Organism: an organism or community that the file does not name
7 reactions and 6 genes.
The model file names no subsystems; reactions are grouped by the subsystem or pathway that their identifiers have in BiGG, VMH, KEGG or MetaCyc, so a group may be only a fragment of its pathway.

1. acyl-[acyl-carrier-protein] synthetase  (n-C16:1), EC 6.2.1.20
   ATP + ACP + hexadecenoate -> PPi + AMP + 2 H+ + Hexadecenoyl-ACP  (cytosol)
   Genes: bin93.fa_assembly.RAST.CDS.852 and bin93.fa_assembly.RAST.CDS.852_mRNA

2. 3-hydroxyacyl-[acyl-carrier-protein] dehydratase (n-C12:1), EC 4.2.1.61
   (R)-3-hydroxy-cis-dodec-5-enoyl-[acyl-carrier protein] <-> H2O + trans-3-cis-5-dodecenoyl-[acyl-carrier protein]  (cytosol)
   Genes: bin93.fa_assembly.RAST.CDS.1146 and bin93.fa_assembly.RAST.CDS.1454 and bin93.fa_assembly.RAST.CDS.1454_mRNA

3. laurate-[acyl-carrier-protein] ligase, EC 6.2.1.20
   ATP + ddca + ACP -> PPi + AMP + H+ + Dodecanoyl-ACP  (cytosol)
   Genes: bin93.fa_assembly.RAST.CDS.852 and bin93.fa_assembly.RAST.CDS.852_mRNA

4. 3-hydroxyacyl-[acyl-carrier-protein] dehydratase (n-C18:0), EC 4.2.1.61
   R-3-Hydroxyoctadecanoyl-acyl-carrierprotein- <-> H2O + trans-octadec-2-enoyl-[acyl-carrier protein]  (cytosol)
   Genes: bin93.fa_assembly.RAST.CDS.1146 and bin93.fa_assembly.RAST.CDS.1454 and bin93.fa_assembly.RAST.CDS.1454_mRNA

5. enoyl-[acyl-carrier-protein] reductase (NADH) (n-C18:0), EC 1.3.1.9
   NADH + H+ + trans-octadec-2-enoyl-[acyl-carrier protein] <-> NAD + Octadecanoyl-ACP  (cytosol)
   Genes: bin93.fa_assembly.RAST.CDS.1456

6. acyl-[acyl-carrier-protein] synthetase  (n-C14:1), EC 6.2.1.20
   ATP + ACP + tetradecenoate -> PPi + AMP + 2 H+ + Tetradecenoyl-ACP  (cytosol)
   Genes: bin93.fa_assembly.RAST.CDS.852 and bin93.fa_assembly.RAST.CDS.852_mRNA

7. 3-hydroxyacyl-[acyl-carrier-protein] dehydratase (n-C14:1), EC 4.2.1.61
   (R)-3-hydroxy-cis-myristol-7-eoyl-[acyl-carrier protein] <-> H2O + trans-3-cis-7-myristoleoyl-[acyl-carrier protein]  (cytosol)
   Genes: bin93.fa_assembly.RAST.CDS.1146 and bin93.fa_assembly.RAST.CDS.1454 and bin93.fa_assembly.RAST.CDS.1454_mRNA

Genes: bin93.fa_assembly.RAST.CDS.852, bin93.fa_assembly.RAST.CDS.852_mRNA, bin93.fa_assembly.RAST.CDS.1146, bin93.fa_assembly.RAST.CDS.1454, bin93.fa_assembly.RAST.CDS.1454_mRNA, bin93.fa_assembly.RAST.CDS.1456